Pathway: Biosynthesis of secondary metabolites - Methylogaea oryzae (part 1 of 2)
KEGG pathway moz01110
Organism: Methylogaea oryzae (Prokaryotes > Bacteria > other Gammaproteobacteria > Methylogaea)
Derived from the reference map by orthology, which does not show that the pathway is active here.
Only part of this genome's gene assignments is listed here.
Class: Pathway map

Valine/isoleucine biosynthesis, pyruvate => valine / 2-oxobutanoate => isoleucine (module M00019, complete in this genome):
1. Pyruvate <=> (S)-2-Acetolactate. (S)-2-Acetolactate + CO2 <=> 2 Pyruvate (R00226, EC 2.2.1.6). Catalysed by acetolactate synthase I/II/III large subunit: MoryE10_32250; acetolactate synthase I/III small subunit: ilvH (MoryE10_22450).
2. (S)-2-Acetolactate <=> 3-Hydroxy-3-methyl-2-oxobutanoic acid (R05071, EC 1.1.1.86). Catalysed by ketol-acid reductoisomerase: ilvC (MoryE10_22440).
3. 3-Hydroxy-3-methyl-2-oxobutanoic acid <=> (R)-2,3-Dihydroxy-3-methylbutanoate. (R)-2,3-Dihydroxy-3-methylbutanoate + NADP+ <=> 3-Hydroxy-3-methyl-2-oxobutanoic acid + NADPH + H+ (R04440, EC 1.1.1.86). Catalysed by ketol-acid reductoisomerase: ilvC.
  Alternative to steps 2-3: (S)-2-Acetolactate => (R)-2,3-Dihydroxy-3-methylbutanoate. (R)-2,3-Dihydroxy-3-methylbutanoate + NADP+ <=> (S)-2-Acetolactate + NADPH + H+ (R04439, EC 1.1.1.86). Catalysed by ketol-acid reductoisomerase: ilvC.
4. (R)-2,3-Dihydroxy-3-methylbutanoate <=> 3-Methyl-2-oxobutanoic acid. (R)-2,3-Dihydroxy-3-methylbutanoate <=> 3-Methyl-2-oxobutanoic acid + H2O (R04441, EC 4.2.1.9). Catalysed by dihydroxy-acid dehydratase: ilvD (MoryE10_24100).
5. 3-Methyl-2-oxobutanoic acid <=> L-Valine. L-Valine + 2-Oxoglutarate <=> 3-Methyl-2-oxobutanoic acid + L-Glutamate (R01214, EC 2.6.1.42). Catalysed by branched-chain amino acid aminotransferase: ilvE (MoryE10_02310).
6. New starting compound: 2-Oxobutanoate <=> (S)-2-Aceto-2-hydroxybutanoate. Pyruvate + 2-Oxobutanoate <=> (S)-2-Aceto-2-hydroxybutanoate + CO2 (R08648, EC 2.2.1.6). Catalysed by acetolactate synthase I/II/III large subunit: MoryE10_32250; acetolactate synthase I/III small subunit: ilvH.
7. (S)-2-Aceto-2-hydroxybutanoate <=> (R)-3-Hydroxy-3-methyl-2-oxopentanoate (R05069, EC 1.1.1.86). Catalysed by ketol-acid reductoisomerase: ilvC.
8. (R)-3-Hydroxy-3-methyl-2-oxopentanoate <=> (R)-2,3-Dihydroxy-3-methylpentanoate. (R)-2,3-Dihydroxy-3-methylpentanoate + NADP+ <=> (R)-3-Hydroxy-3-methyl-2-oxopentanoate + NADPH + H+ (R05068, EC 1.1.1.86). Catalysed by ketol-acid reductoisomerase: ilvC.
9. (R)-2,3-Dihydroxy-3-methylpentanoate <=> (S)-3-Methyl-2-oxopentanoic acid. (R)-2,3-Dihydroxy-3-methylpentanoate <=> (S)-3-Methyl-2-oxopentanoic acid + H2O (R05070, EC 4.2.1.9). Catalysed by dihydroxy-acid dehydratase: ilvD.
10. (S)-3-Methyl-2-oxopentanoic acid <=> L-Isoleucine. L-Isoleucine + 2-Oxoglutarate <=> (S)-3-Methyl-2-oxopentanoic acid + L-Glutamate (R02199, EC 2.6.1.42). Catalysed by branched-chain amino acid aminotransferase: ilvE.

Histidine biosynthesis, PRPP => histidine (module M00026, complete in this genome):
1. 5-Phospho-alpha-D-ribose 1-diphosphate <=> 1-(5-Phospho-D-ribosyl)-ATP. 1-(5-Phospho-D-ribosyl)-ATP + Diphosphate <=> ATP + 5-Phospho-alpha-D-ribose 1-diphosphate (R01071, EC 2.4.2.17). Catalysed by ATP phosphoribosyltransferase: hisG (MoryE10_17930); ATP phosphoribosyltransferase regulatory subunit: hisZ (MoryE10_22750).
2. 1-(5-Phospho-D-ribosyl)-ATP <=> Phosphoribosyl-AMP. 1-(5-Phospho-D-ribosyl)-ATP + H2O <=> Phosphoribosyl-AMP + Diphosphate (R04035, EC 3.6.1.31). Catalysed by phosphoribosyl-ATP pyrophosphohydrolase: hisE (MoryE10_00170).
3. Phosphoribosyl-AMP <=> 5-(5-Phospho-D-ribosylaminoformimino)-1-(5-phosphoribosyl)-imidazole-4-carboxamide. Phosphoribosyl-AMP + H2O <=> 5-(5-Phospho-D-ribosylaminoformimino)-1-(5-phosphoribosyl)-imidazole-4-carboxamide (R04037, EC 3.5.4.19). Catalysed by phosphoribosyl-AMP cyclohydrolase: hisI (MoryE10_00160).
4. 5-(5-Phospho-D-ribosylaminoformimino)-1-(5-phosphoribosyl)-imidazole-4-carboxamide <=> N-(5'-Phospho-D-1'-ribulosylformimino)-5-amino-1-(5''-phospho-D-ribosyl)-4-imidazolecarboxamide (R04640, EC 5.3.1.16). Catalysed by phosphoribosylformimino-5-aminoimidazole carboxamide ribotide isomerase: MoryE10_04090.
5. N-(5'-Phospho-D-1'-ribulosylformimino)-5-amino-1-(5''-phospho-D-ribosyl)-4-imidazolecarboxamide <=> D-erythro-1-(Imidazol-4-yl)glycerol 3-phosphate. N-(5'-Phospho-D-1'-ribulosylformimino)-5-amino-1-(5''-phospho-D-ribosyl)-4-imidazolecarboxamide + L-Glutamine <=> D-erythro-1-(Imidazol-4-yl)glycerol 3-phosphate + 1-(5'-Phosphoribosyl)-5-amino-4-imidazolecarboxamide + L-Glutamate (R04558, EC 4.3.2.10). Catalysed by imidazole glycerol-phosphate synthase subunit HisF: hisF1 (MoryE10_00150); imidazole glycerol-phosphate synthase subunit HisH: hisH1 (MoryE10_00130).
6. D-erythro-1-(Imidazol-4-yl)glycerol 3-phosphate <=> 3-(Imidazol-4-yl)-2-oxopropyl phosphate. D-erythro-1-(Imidazol-4-yl)glycerol 3-phosphate <=> 3-(Imidazol-4-yl)-2-oxopropyl phosphate + H2O (R03457, EC 4.2.1.19). Catalysed by imidazoleglycerol-phosphate dehydratase: hisB (MoryE10_00120).
7. 3-(Imidazol-4-yl)-2-oxopropyl phosphate <=> L-Histidinol phosphate. L-Histidinol phosphate + 2-Oxoglutarate <=> 3-(Imidazol-4-yl)-2-oxopropyl phosphate + L-Glutamate (R03243, EC 2.6.1.9). Catalysed by histidinol-phosphate aminotransferase: hisC1 (MoryE10_17910), hisC2 (MoryE10_22940).
8. L-Histidinol phosphate <=> L-Histidinol. Reaction R03013.
9. L-Histidinol <=> L-Histidinal. L-Histidinol + NAD+ <=> L-Histidinal + NADH + H+ (R03012, EC 1.1.1.23). Catalysed by histidinol dehydrogenase: hisD (MoryE10_17920).
10. L-Histidinal <=> L-Histidine. L-Histidinal + H2O + NAD+ <=> L-Histidine + NADH + H+ (R01163, EC 1.1.1.23). Catalysed by histidinol dehydrogenase: hisD.

Heme biosynthesis, plants and bacteria, glutamate => heme (module M00121, complete in this genome):
1. L-Glutamate <=> L-Glutamyl-tRNA(Glu). tRNA(Glu) + L-Glutamate + ATP <=> L-Glutamyl-tRNA(Glu) + Diphosphate + AMP (R05578, EC 6.1.1.17). Catalysed by glutamyl-tRNA synthetase: gltX (MoryE10_16780).
2. L-Glutamyl-tRNA(Glu) <=> (S)-4-Amino-5-oxopentanoate. L-Glutamyl-tRNA(Glu) + NADPH + H+ <=> (S)-4-Amino-5-oxopentanoate + tRNA(Glu) + NADP+ (R04109, EC 1.2.1.70). Catalysed by glutamyl-tRNA reductase: hemA (MoryE10_03620).
3. (S)-4-Amino-5-oxopentanoate <=> 5-Aminolevulinate. 5-Aminolevulinate <=> (S)-4-Amino-5-oxopentanoate (R02272, EC 5.4.3.8). Catalysed by glutamate-1-semialdehyde 2,1-aminomutase: hemL (MoryE10_32430).
4. 5-Aminolevulinate <=> Porphobilinogen. 2 5-Aminolevulinate <=> Porphobilinogen + 2 H2O (R00036, EC 4.2.1.24). Catalysed by porphobilinogen synthase: hemB (MoryE10_31530).
5. Porphobilinogen <=> Hydroxymethylbilane. 4 Porphobilinogen + H2O <=> Hydroxymethylbilane + 4 Ammonia (R00084, EC 2.5.1.61). Catalysed by hydroxymethylbilane synthase: hemC (MoryE10_29690).
6. Hydroxymethylbilane <=> Uroporphyrinogen III. Hydroxymethylbilane <=> Uroporphyrinogen III + H2O (R03165, EC 4.2.1.75). Catalysed by uroporphyrinogen III methyltransferase / synthase: MoryE10_29680.
7. Uroporphyrinogen III <=> Coproporphyrinogen III. Uroporphyrinogen III <=> Coproporphyrinogen III + 4 CO2 (R03197, EC 4.1.1.37). Catalysed by uroporphyrinogen decarboxylase: hemE (MoryE10_32610).
8. Coproporphyrinogen III <=> Protoporphyrinogen IX. Coproporphyrinogen III + Oxygen <=> Protoporphyrinogen IX + 2 CO2 + 2 H2O (R03220, EC 1.3.3.3). Catalysed by coproporphyrinogen III oxidase: hemF (MoryE10_31550).
9. Protoporphyrinogen IX => Protoporphyrin. Reaction R03222 or R09489 or R12605.
10. Protoporphyrin <=> Heme. Protoporphyrin + Fe2+ <=> Heme + 2 H+ (R00310, EC 4.98.1.1). Catalysed by protoporphyrin/coproporphyrin ferrochelatase: hemH2 (MoryE10_17770).

C5 isoprenoid biosynthesis, non-mevalonate pathway (module M00096, complete in this genome):
1. D-Glyceraldehyde 3-phosphate + Pyruvate <=> 1-Deoxy-D-xylulose 5-phosphate. Pyruvate + D-Glyceraldehyde 3-phosphate <=> 1-Deoxy-D-xylulose 5-phosphate + CO2 (R05636, EC 2.2.1.7). Catalysed by 1-deoxy-D-xylulose-5-phosphate synthase: dxs (MoryE10_16500).
2. 1-Deoxy-D-xylulose 5-phosphate <=> 2-C-Methyl-D-erythritol 4-phosphate. 2-C-Methyl-D-erythritol 4-phosphate + NADP+ <=> 1-Deoxy-D-xylulose 5-phosphate + NADPH + H+ (R05688, EC 1.1.1.267). Catalysed by 1-deoxy-D-xylulose-5-phosphate reductoisomerase: dxr (MoryE10_13470).
3. 2-C-Methyl-D-erythritol 4-phosphate <=> 4-(Cytidine 5'-diphospho)-2-C-methyl-D-erythritol. 2-C-Methyl-D-erythritol 4-phosphate + CTP <=> 4-(Cytidine 5'-diphospho)-2-C-methyl-D-erythritol + Diphosphate (R05633, EC 2.7.7.60). Catalysed by 2-C-methyl-D-erythritol 4-phosphate cytidylyltransferase: ispD (MoryE10_14340).
4. 4-(Cytidine 5'-diphospho)-2-C-methyl-D-erythritol <=> 2-Phospho-4-(cytidine 5'-diphospho)-2-C-methyl-D-erythritol. 4-(Cytidine 5'-diphospho)-2-C-methyl-D-erythritol + ATP <=> 2-Phospho-4-(cytidine 5'-diphospho)-2-C-methyl-D-erythritol + ADP (R05634, EC 2.7.1.148). Catalysed by 4-diphosphocytidyl-2-C-methyl-D-erythritol kinase: ispE (MoryE10_03650).
5. 2-Phospho-4-(cytidine 5'-diphospho)-2-C-methyl-D-erythritol <=> 2-C-Methyl-D-erythritol 2,4-cyclodiphosphate. 2-Phospho-4-(cytidine 5'-diphospho)-2-C-methyl-D-erythritol <=> 2-C-Methyl-D-erythritol 2,4-cyclodiphosphate + CMP (R05637, EC 4.6.1.12). Catalysed by 2-C-methyl-D-erythritol 2,4-cyclodiphosphate synthase: ispF (MoryE10_14350).
6. 2-C-Methyl-D-erythritol 2,4-cyclodiphosphate <=> 1-Hydroxy-2-methyl-2-butenyl 4-diphosphate. 2-C-Methyl-D-erythritol 2,4-cyclodiphosphate + 2 Reduced ferredoxin <=> 1-Hydroxy-2-methyl-2-butenyl 4-diphosphate + H2O + 2 Oxidized ferredoxin (R08689, EC 1.17.7.1). Catalysed by (E)-4-hydroxy-3-methylbut-2-enyl-diphosphate synthase: ispG (MoryE10_10440). Alternatively: 1-Hydroxy-2-methyl-2-butenyl 4-diphosphate + H2O + Oxidized flavodoxin <=> 2-C-Methyl-D-erythritol 2,4-cyclodiphosphate + Reduced flavodoxin (R10859, EC 1.17.7.3). Catalysed by (E)-4-hydroxy-3-methylbut-2-enyl-diphosphate synthase: ispG.
7. 1-Hydroxy-2-methyl-2-butenyl 4-diphosphate <=> Isopentenyl diphosphate. 1-Hydroxy-2-methyl-2-butenyl 4-diphosphate + 2 Reduced ferredoxin + 2 H+ <=> Isopentenyl diphosphate + 2 Oxidized ferredoxin + H2O (R05884, EC 1.17.7.4). Catalysed by 4-hydroxy-3-methylbut-2-en-1-yl diphosphate reductase: ispH (MoryE10_04920).
8. Isopentenyl diphosphate <=> Dimethylallyl diphosphate (R01123, EC 5.3.3.2). Catalysed by isopentenyl-diphosphate Delta-isomerase: fni (MoryE10_27800).

Siroheme biosynthesis, glutamyl-tRNA => siroheme (module M00846, complete in this genome):
1. L-Glutamyl-tRNA(Glu) <=> (S)-4-Amino-5-oxopentanoate. Reaction R04109 (hemA), as in step 2 of module M00121.
2. (S)-4-Amino-5-oxopentanoate <=> 5-Aminolevulinate. Reaction R02272 (hemL), as in step 3 of module M00121.
3. 5-Aminolevulinate <=> Porphobilinogen. Reaction R00036 (hemB), as in step 4 of module M00121.
4. Porphobilinogen <=> Hydroxymethylbilane. Reaction R00084 (hemC), as in step 5 of module M00121.
5. Hydroxymethylbilane <=> Uroporphyrinogen III. Reaction R03165 (MoryE10_29680), as in step 6 of module M00121.
6. Uroporphyrinogen III <=> Precorrin 2. 2 S-Adenosyl-L-methionine + Uroporphyrinogen III <=> 2 S-Adenosyl-L-homocysteine + Precorrin 2 (R03194, EC 2.1.1.107). Catalysed by uroporphyrin-III C-methyltransferase / precorrin-2 dehydrogenase / sirohydrochlorin ferrochelatase: cysG (MoryE10_20420); uroporphyrinogen III methyltransferase / synthase: MoryE10_29680.
7. Precorrin 2 <=> Sirohydrochlorin. Precorrin 2 + NAD+ <=> Sirohydrochlorin + NADH + H+ (R03947, EC 1.3.1.76). Catalysed by uroporphyrin-III C-methyltransferase / precorrin-2 dehydrogenase / sirohydrochlorin ferrochelatase: cysG.
8. Sirohydrochlorin <=> Siroheme. Siroheme + 2 H+ <=> Fe2+ + Sirohydrochlorin (R02864, EC 4.99.1.4). Catalysed by uroporphyrin-III C-methyltransferase / precorrin-2 dehydrogenase / sirohydrochlorin ferrochelatase: cysG.

Tryptophan biosynthesis, chorismate => tryptophan (module M00023, complete in this genome):
1. Chorismate <=> Anthranilate. Chorismate + Ammonia <=> Anthranilate + Pyruvate + H2O (R00985, EC 4.1.3.27). Catalysed by anthranilate synthase component I: trpE (MoryE10_01200); anthranilate synthase component II: trpG (MoryE10_01210). Alternatively: Chorismate + L-Glutamine <=> Anthranilate + Pyruvate + L-Glutamate (R00986, EC 4.1.3.27). Catalysed by anthranilate synthase component I: trpE; anthranilate synthase component II: trpG.
2. Anthranilate <=> N-(5-Phospho-D-ribosyl)anthranilate. N-(5-Phospho-D-ribosyl)anthranilate + Diphosphate <=> Anthranilate + 5-Phospho-alpha-D-ribose 1-diphosphate (R01073, EC 2.4.2.18). Catalysed by anthranilate phosphoribosyltransferase: trpD (MoryE10_01220).
3. N-(5-Phospho-D-ribosyl)anthranilate <=> 1-(2-Carboxyphenylamino)-1-deoxy-D-ribulose 5-phosphate (R03509, EC 5.3.1.24). Catalysed by phosphoribosylanthranilate isomerase: trpF (MoryE10_16250).
4. 1-(2-Carboxyphenylamino)-1-deoxy-D-ribulose 5-phosphate <=> Indoleglycerol phosphate. 1-(2-Carboxyphenylamino)-1-deoxy-D-ribulose 5-phosphate <=> Indoleglycerol phosphate + CO2 + H2O (R03508, EC 4.1.1.48). Catalysed by indole-3-glycerol phosphate synthase: trpC (MoryE10_01230).
5. Indoleglycerol phosphate <=> L-Tryptophan. L-Serine + Indoleglycerol phosphate <=> L-Tryptophan + D-Glyceraldehyde 3-phosphate + H2O (R02722, EC 4.2.1.20). Catalysed by tryptophan synthase alpha chain: trpA (MoryE10_16270); tryptophan synthase beta chain: trpB (MoryE10_16260).

Threonine biosynthesis, aspartate => homoserine => threonine (module M00018, complete in this genome):
1. L-Aspartate <=> 4-Phospho-L-aspartate. ATP + L-Aspartate <=> ADP + 4-Phospho-L-aspartate (R00480, EC 2.7.2.4). Catalysed by aspartate kinase: lysC (MoryE10_12390).
2. 4-Phospho-L-aspartate <=> L-Aspartate 4-semialdehyde. L-Aspartate 4-semialdehyde + Orthophosphate + NADP+ <=> 4-Phospho-L-aspartate + NADPH + H+ (R02291, EC 1.2.1.11). Catalysed by aspartate-semialdehyde dehydrogenase: asd (MoryE10_19460).
3. L-Aspartate 4-semialdehyde <=> L-Homoserine. L-Homoserine + NAD+ <=> L-Aspartate 4-semialdehyde + NADH + H+ (R01773, EC 1.1.1.3). Catalysed by homoserine dehydrogenase: hom (MoryE10_15300). Alternatively: L-Homoserine + NADP+ <=> L-Aspartate 4-semialdehyde + NADPH + H+ (R01775, EC 1.1.1.3). Catalysed by homoserine dehydrogenase: hom.
4. L-Homoserine <=> O-Phospho-L-homoserine. ATP + L-Homoserine <=> ADP + O-Phospho-L-homoserine (R01771, EC 2.7.1.39). Catalysed by homoserine kinase type II: thrB (MoryE10_05470).
5. O-Phospho-L-homoserine <=> L-Threonine. O-Phospho-L-homoserine + H2O <=> L-Threonine + Orthophosphate (R01466, EC 4.2.3.1). Catalysed by threonine synthase: thrC (MoryE10_25430).

Shikimate pathway, phosphoenolpyruvate + erythrose-4P => chorismate (module M00022, complete in this genome):
1. Phosphoenolpyruvate + D-Erythrose 4-phosphate <=> 2-Dehydro-3-deoxy-D-arabino-heptonate 7-phosphate. Reaction R01826.
2. 2-Dehydro-3-deoxy-D-arabino-heptonate 7-phosphate <=> 3-Dehydroquinate. 2-Dehydro-3-deoxy-D-arabino-heptonate 7-phosphate <=> 3-Dehydroquinate + Orthophosphate (R03083, EC 4.2.3.4). Catalysed by 3-dehydroquinate synthase: aroB_1 (MoryE10_23060), aroB_2 (MoryE10_32630).
3. 3-Dehydroquinate <=> 3-Dehydroshikimate. 3-Dehydroquinate <=> 3-Dehydroshikimate + H2O (R03084, EC 4.2.1.10). Catalysed by 3-dehydroquinate dehydratase II: aroQ (MoryE10_31410).
4. 3-Dehydroshikimate <=> Shikimate. Shikimate + NADP+ <=> 3-Dehydroshikimate + NADPH + H+ (R02413, EC 1.1.1.25). Catalysed by shikimate dehydrogenase: aroE (MoryE10_31510).
5. Shikimate <=> Shikimate 3-phosphate. ATP + Shikimate <=> ADP + Shikimate 3-phosphate (R02412, EC 2.7.1.71). Catalysed by shikimate kinase: aroK (MoryE10_32640).
6. Shikimate 3-phosphate <=> 5-O-(1-Carboxyvinyl)-3-phosphoshikimate. Reaction R03460.
7. 5-O-(1-Carboxyvinyl)-3-phosphoshikimate <=> Chorismate. 5-O-(1-Carboxyvinyl)-3-phosphoshikimate <=> Chorismate + Orthophosphate (R01714, EC 4.2.3.5). Catalysed by chorismate synthase: aroC (MoryE10_10910).

Pantothenate biosynthesis, valine/L-aspartate => pantothenate (module M00119, complete in this genome):
1. L-Valine <=> 3-Methyl-2-oxobutanoic acid. Reaction R01214 (ilvE), as in step 5 of module M00019.
2. 3-Methyl-2-oxobutanoic acid <=> 2-Dehydropantoate. 5,10-Methylenetetrahydrofolate + 3-Methyl-2-oxobutanoic acid + H2O <=> Tetrahydrofolate + 2-Dehydropantoate (R01226, EC 2.1.2.11). Catalysed by 3-methyl-2-oxobutanoate hydroxymethyltransferase: panB (MoryE10_10140).
3. 2-Dehydropantoate <=> (R)-Pantoate. (R)-Pantoate + NADP+ <=> 2-Dehydropantoate + NADPH + H+ (R02472, EC 1.1.1.169). Catalysed by 2-dehydropantoate 2-reductase: apbA (MoryE10_25850).
4. New starting compound: L-Aspartate <=> beta-Alanine. L-Aspartate <=> beta-Alanine + CO2 (R00489, EC 4.1.1.11). Catalysed by aspartate 1-decarboxylase: panD (MoryE10_10090).
5. (R)-Pantoate + beta-Alanine <=> Pantothenate. ATP + (R)-Pantoate + beta-Alanine <=> AMP + Diphosphate + Pantothenate (R02473, EC 6.3.2.1). Catalysed by pantoate--beta-alanine ligase: panC (MoryE10_10130).

Leucine biosynthesis, 2-oxoisovalerate => 2-oxoisocaproate (module M00432, complete in this genome):
1. 3-Methyl-2-oxobutanoic acid + Acetyl-CoA <=> alpha-Isopropylmalate. alpha-Isopropylmalate + CoA <=> Acetyl-CoA + 3-Methyl-2-oxobutanoic acid + H2O (R01213, EC 2.3.3.13). Catalysed by 2-isopropylmalate synthase: leuA (MoryE10_22420).
2. alpha-Isopropylmalate <=> (2R,3S)-3-Isopropylmalate. alpha-Isopropylmalate <=> 2-Isopropylmaleate + H2O (R03968, EC 4.2.1.33). Catalysed by 3-isopropylmalate/(R)-2-methylmalate dehydratase large subunit: leuC (MoryE10_19490); 3-isopropylmalate/(R)-2-methylmalate dehydratase small subunit: leuD (MoryE10_19480). Then: (2R,3S)-3-Isopropylmalate <=> 2-Isopropylmaleate + H2O (R04001, EC 4.2.1.33). Catalysed by 3-isopropylmalate/(R)-2-methylmalate dehydratase large subunit: leuC; 3-isopropylmalate/(R)-2-methylmalate dehydratase small subunit: leuD.
3. (2R,3S)-3-Isopropylmalate => 4-Methyl-2-oxopentanoate. (2R,3S)-3-Isopropylmalate + NAD+ <=> (2S)-2-Isopropyl-3-oxosuccinate + NADH + H+ (R04426, EC 1.1.1.85). Catalysed by 3-isopropylmalate dehydrogenase: leuB (MoryE10_19470). Then: 4-Methyl-2-oxopentanoate + CO2 <=> (2S)-2-Isopropyl-3-oxosuccinate (R01652). Non-enzymatic.

dTDP-L-Rha biosynthesis, Glc-1P => dTDP-L-Rha (module M00793, complete in this genome):
1. D-Glucose 1-phosphate <=> dTDP-glucose. dTTP + D-Glucose 1-phosphate <=> Diphosphate + dTDP-glucose (R02328, EC 2.7.7.24). Catalysed by glucose-1-phosphate thymidylyltransferase: rmlA (MoryE10_05130).
2. dTDP-glucose <=> dTDP-4-oxo-6-deoxy-D-glucose. dTDP-glucose <=> dTDP-4-oxo-6-deoxy-D-glucose + H2O (R06513, EC 4.2.1.46). Catalysed by dTDP-glucose 4,6-dehydratase: rfbB (MoryE10_05120).
3. dTDP-4-oxo-6-deoxy-D-glucose <=> dTDP-4-dehydro-beta-L-rhamnose (R06514, EC 5.1.3.13). Catalysed by dTDP-4-dehydrorhamnose 3,5-epimerase: rfbC-1 (MoryE10_05140).
4. dTDP-4-dehydro-beta-L-rhamnose <=> dTDP-L-rhamnose. dTDP-L-rhamnose + NADP+ <=> dTDP-4-dehydro-beta-L-rhamnose + NADPH + H+ (R02777, EC 1.1.1.133). Catalysed by dTDP-4-dehydrorhamnose reductase: MoryE10_05150, MoryE10_21770.

C10-C20 isoprenoid biosynthesis, bacteria (module M00364, complete in this genome):
1. Dimethylallyl diphosphate + Isopentenyl diphosphate <=> Geranyl diphosphate. Dimethylallyl diphosphate + Isopentenyl diphosphate <=> Diphosphate + Geranyl diphosphate (R01658, EC 2.5.1.1). Catalysed by geranylgeranyl diphosphate synthase, type II: ispA (MoryE10_16510).
2. Geranyl diphosphate + Isopentenyl diphosphate <=> trans,trans-Farnesyl diphosphate. Geranyl diphosphate + Isopentenyl diphosphate <=> Diphosphate + trans,trans-Farnesyl diphosphate (R02003, EC 2.5.1.10). Catalysed by geranylgeranyl diphosphate synthase, type II: ispA.
3. trans,trans-Farnesyl diphosphate + Isopentenyl diphosphate <=> Geranylgeranyl diphosphate. trans,trans-Farnesyl diphosphate + Isopentenyl diphosphate <=> Diphosphate + Geranylgeranyl diphosphate (R02061, EC 2.5.1.29). Catalysed by geranylgeranyl diphosphate synthase, type II: ispA.

Cysteine biosynthesis, serine => cysteine (module M00021, complete in this genome):
1. L-Serine <=> O-Acetyl-L-serine. L-Serine + Acetyl-CoA <=> O-Acetyl-L-serine + CoA (R00586, EC 2.3.1.30). Catalysed by serine O-acetyltransferase: cysE (MoryE10_25670), MoryE10_26800.
2. O-Acetyl-L-serine + Hydrogen sulfide <=> L-Cysteine. O-Acetyl-L-serine + Hydrogen sulfide <=> L-Cysteine + Acetate (R00897, EC 2.5.1.47). Catalysed by cysteine synthase: cysK (MoryE10_15470).

Riboflavin biosynthesis, plants and bacteria, GTP => riboflavin/FMN/FAD (module M00125, partly present):
1. GTP <=> 2,5-Diamino-6-(5-phospho-D-ribosylamino)pyrimidin-4(3H)-one. GTP + 4 H2O <=> Formate + 2,5-Diamino-6-(5-phospho-D-ribosylamino)pyrimidin-4(3H)-one + 2 Orthophosphate (R00425, EC 3.5.4.25). Catalysed by 3,4-dihydroxy 2-butanone 4-phosphate synthase / GTP cyclohydrolase II: ribB (MoryE10_12770).
2. 2,5-Diamino-6-(5-phospho-D-ribosylamino)pyrimidin-4(3H)-one <=> 5-Amino-6-(5'-phosphoribosylamino)uracil. 2,5-Diamino-6-(5-phospho-D-ribosylamino)pyrimidin-4(3H)-one + H2O <=> 5-Amino-6-(5'-phosphoribosylamino)uracil + Ammonia (R03459, EC 3.5.4.26). Catalysed by diaminohydroxyphosphoribosylaminopyrimidine deaminase / 5-amino-6-(5-phosphoribosylamino)uracil reductase: ribD (MoryE10_12750).
3. 5-Amino-6-(5'-phosphoribosylamino)uracil <=> 5-Amino-6-(5'-phospho-D-ribitylamino)uracil. 5-Amino-6-(5'-phospho-D-ribitylamino)uracil + NADP+ <=> 5-Amino-6-(5'-phosphoribosylamino)uracil + NADPH + H+ (R03458, EC 1.1.1.193). Catalysed by diaminohydroxyphosphoribosylaminopyrimidine deaminase / 5-amino-6-(5-phosphoribosylamino)uracil reductase: ribD.
4. 5-Amino-6-(5'-phospho-D-ribitylamino)uracil <=> 5-Amino-6-(1-D-ribitylamino)uracil. Reaction R07280.
5. New starting compound: D-Ribulose 5-phosphate <=> L-3,4-Dihydroxybutan-2-one 4-phosphate. D-Ribulose 5-phosphate <=> L-3,4-Dihydroxybutan-2-one 4-phosphate + Formate (R07281, EC 4.1.99.12). Catalysed by 3,4-dihydroxy 2-butanone 4-phosphate synthase / GTP cyclohydrolase II: ribB.
6. 5-Amino-6-(1-D-ribitylamino)uracil + L-3,4-Dihydroxybutan-2-one 4-phosphate <=> 6,7-Dimethyl-8-(D-ribityl)lumazine. 5-Amino-6-(1-D-ribitylamino)uracil + L-3,4-Dihydroxybutan-2-one 4-phosphate <=> 6,7-Dimethyl-8-(D-ribityl)lumazine + 2 H2O + Orthophosphate (R04457, EC 2.5.1.78). Catalysed by 6,7-dimethyl-8-ribityllumazine synthase: ribH (MoryE10_12780).
7. 6,7-Dimethyl-8-(D-ribityl)lumazine <=> Riboflavin. 2 6,7-Dimethyl-8-(D-ribityl)lumazine <=> Riboflavin + 5-Amino-6-(1-D-ribitylamino)uracil (R00066, EC 2.5.1.9). Catalysed by riboflavin synthase: ribE (MoryE10_12760).
8. Riboflavin <=> FMN. ATP + Riboflavin <=> ADP + FMN (R00549, EC 2.7.1.26). Catalysed by riboflavin kinase / FMN adenylyltransferase: ribF (MoryE10_28660).
9. FMN <=> FAD. ATP + FMN <=> Diphosphate + FAD (R00161, EC 2.7.7.2). Catalysed by riboflavin kinase / FMN adenylyltransferase: ribF.

Lysine biosynthesis, DAP aminotransferase pathway, aspartate => lysine (module M00527, partly present):
1. L-Aspartate <=> 4-Phospho-L-aspartate. Reaction R00480 (lysC), as in step 1 of module M00018.
2. 4-Phospho-L-aspartate <=> L-Aspartate 4-semialdehyde. Reaction R02291 (asd), as in step 2 of module M00018.
3. L-Aspartate 4-semialdehyde <=> (2S,4S)-4-Hydroxy-2,3,4,5-tetrahydrodipicolinate. L-Aspartate 4-semialdehyde + Pyruvate <=> (2S,4S)-4-Hydroxy-2,3,4,5-tetrahydrodipicolinate + H2O (R10147, EC 4.3.3.7). Catalysed by 4-hydroxy-tetrahydrodipicolinate synthase: dapA (MoryE10_04860).
4. (2S,4S)-4-Hydroxy-2,3,4,5-tetrahydrodipicolinate <=> 2,3,4,5-Tetrahydrodipicolinate. 2,3,4,5-Tetrahydrodipicolinate + NAD+ + H2O <=> (2S,4S)-4-Hydroxy-2,3,4,5-tetrahydrodipicolinate + NADH + H+ (R04198, EC 1.17.1.8). Catalysed by 4-hydroxy-tetrahydrodipicolinate reductase: dapB (MoryE10_22700). Alternatively: 2,3,4,5-Tetrahydrodipicolinate + NADP+ + H2O <=> (2S,4S)-4-Hydroxy-2,3,4,5-tetrahydrodipicolinate + NADPH + H+ (R04199, EC 1.17.1.8). Catalysed by 4-hydroxy-tetrahydrodipicolinate reductase: dapB.
5. 2,3,4,5-Tetrahydrodipicolinate <=> LL-2,6-Diaminoheptanedioate. Reaction R07613.
6. LL-2,6-Diaminoheptanedioate <=> meso-2,6-Diaminoheptanedioate (R02735, EC 5.1.1.7). Catalysed by diaminopimelate epimerase: dapF (MoryE10_29270).
7. meso-2,6-Diaminoheptanedioate <=> L-Lysine. meso-2,6-Diaminoheptanedioate <=> L-Lysine + CO2 (R00451, EC 4.1.1.20). Catalysed by diaminopimelate decarboxylase: lysA (MoryE10_29260).

Ubiquinone biosynthesis, prokaryotes, chorismate (+ polyprenyl-PP) => ubiquinol (module M00117, partly present):
1. Chorismate <=> 4-Hydroxybenzoate. 4-Hydroxybenzoate + Pyruvate <=> Chorismate (R01302, EC 4.1.3.40). Catalysed by chorismate lyase: ubiC (MoryE10_30190).
2. 4-Hydroxybenzoate + all-trans-Polyprenyl diphosphate <=> 4-Hydroxy-3-polyprenylbenzoate. all-trans-Polyprenyl diphosphate + 4-Hydroxybenzoate <=> 4-Hydroxy-3-polyprenylbenzoate + Diphosphate (R05000, EC 2.5.1.39). Catalysed by 4-hydroxybenzoate polyprenyltransferase: ubiA (MoryE10_30180).
3. 4-Hydroxy-3-polyprenylbenzoate <=> 2-Polyprenylphenol. 2-Polyprenylphenol + CO2 <=> 4-Hydroxy-3-polyprenylbenzoate (R04985, EC 4.1.1.98). Catalysed by 4-hydroxy-3-polyprenylbenzoate decarboxylase: ubiD (MoryE10_33000); flavin prenyltransferase: ubiX (MoryE10_23540).
4. 2-Polyprenylphenol <=> 2-Polyprenyl-6-hydroxyphenol. Reaction R08768.
5. 2-Polyprenyl-6-hydroxyphenol <=> 2-Polyprenyl-6-methoxyphenol. 2-Polyprenyl-6-hydroxyphenol + S-Adenosyl-L-methionine <=> 2-Polyprenyl-6-methoxyphenol + S-Adenosyl-L-homocysteine (R08769, EC 2.1.1.222). Catalysed by 2-polyprenyl-6-hydroxyphenyl methylase / 3-demethylubiquinone-9 3-methyltransferase: ubiG_1 (MoryE10_05450), ubiG_2 (MoryE10_08230).
6. 2-Polyprenyl-6-methoxyphenol <=> 2-Methoxy-6-all-trans-polyprenyl-1,4-benzoquinol. 2-Polyprenyl-6-methoxyphenol + Oxygen <=> 2-Methoxy-6-all-trans-polyprenyl-1,4-benzoquinol + H2O (R12658, EC 1.14.13.-). Catalysed by 2-octaprenyl-6-methoxyphenol hydroxylase: ubiH (MoryE10_32450).
7. 2-Methoxy-6-all-trans-polyprenyl-1,4-benzoquinol <=> 5-Methoxy-2-methyl-3-(all-trans-polyprenyl)benzene-1,4-diol. S-Adenosyl-L-methionine + 2-Methoxy-6-all-trans-polyprenyl-1,4-benzoquinol <=> S-Adenosyl-L-homocysteine + 5-Methoxy-2-methyl-3-(all-trans-polyprenyl)benzene-1,4-diol (R09737, EC 2.1.1.201). Catalysed by demethylmenaquinone methyltransferase / 2-methoxy-6-polyprenyl-1,4-benzoquinol methylase: ubiE (MoryE10_30290).
8. 5-Methoxy-2-methyl-3-(all-trans-polyprenyl)benzene-1,4-diol <=> 3-Demethylubiquinol. Reaction R12067.
9. 3-Demethylubiquinol <=> Ubiquinol. S-Adenosyl-L-methionine + 3-Demethylubiquinol <=> S-Adenosyl-L-homocysteine + Ubiquinol (R12657, EC 2.1.1.64). Catalysed by 2-polyprenyl-6-hydroxyphenyl methylase / 3-demethylubiquinone-9 3-methyltransferase: ubiG_1, ubiG_2.

Ornithine-ammonia cycle (module M00978, partly present):
1. Ammonia <=> L-Glutamine. ATP + L-Glutamate + Ammonia <=> ADP + Orthophosphate + L-Glutamine (R00253, EC 6.3.1.2). Catalysed by glutamine synthetase: glnA (MoryE10_23290).
2. L-Glutamine <=> Carbamoyl phosphate. 2 ATP + L-Glutamine + HCO3- + H2O <=> 2 ADP + Orthophosphate + L-Glutamate + Carbamoyl phosphate (R00575, EC 6.3.5.5). Catalysed by carbamoyl-phosphate synthase large subunit: carB (MoryE10_22680); carbamoyl-phosphate synthase small subunit: carA (MoryE10_22690).
3. Carbamoyl phosphate <=> L-Citrulline. Carbamoyl phosphate + L-Ornithine <=> Orthophosphate + L-Citrulline (R01398, EC 2.1.3.3). Catalysed by ornithine carbamoyltransferase: argF (MoryE10_24080).
4. L-Citrulline <=> N-(L-Arginino)succinate. ATP + L-Citrulline + L-Aspartate <=> AMP + Diphosphate + N-(L-Arginino)succinate (R01954, EC 6.3.4.5). Catalysed by argininosuccinate synthase: argG (MoryE10_05050).
5. N-(L-Arginino)succinate <=> L-Arginine. N-(L-Arginino)succinate <=> Fumarate + L-Arginine (R01086, EC 4.3.2.1). Catalysed by argininosuccinate lyase: argH (MoryE10_27580).
6. L-Arginine <=> CO2 + Ammonia. Reaction R13308.

Glyoxylate cycle (module M00012, partly present):
1. Acetyl-CoA + Oxaloacetate <=> Citrate. Citrate + CoA <=> Acetyl-CoA + H2O + Oxaloacetate (R00351, EC 2.3.3.1). Catalysed by citrate synthase: gltA (MoryE10_27820), MoryE10_32240.
2. Citrate <=> cis-Aconitate. Citrate <=> cis-Aconitate + H2O (R01325, EC 4.2.1.3). Catalysed by aconitate hydratase 2 / 2-methylisocitrate dehydratase: acnB (MoryE10_18780).
3. cis-Aconitate <=> Isocitrate. Isocitrate <=> cis-Aconitate + H2O (R01900, EC 4.2.1.3). Catalysed by aconitate hydratase 2 / 2-methylisocitrate dehydratase: acnB.
4. Isocitrate <=> Glyoxylate. Reaction R00479.
5. Acetyl-CoA + Glyoxylate => (S)-Malate. Reaction R00472 or R00473 then R10612.
6. (S)-Malate <=> Oxaloacetate. (S)-Malate + NAD+ <=> Oxaloacetate + NADH + H+ (R00342, EC 1.1.1.37). Catalysed by malate dehydrogenase: mdh (MoryE10_27780).

Trehalose biosynthesis, D-glucose-1P => trehalose (module M00565, partly present):
1. D-Glucose 1-phosphate <=> ADP-glucose. ATP + D-Glucose 1-phosphate <=> Diphosphate + ADP-glucose (R00948, EC 2.7.7.27). Catalysed by glucose-1-phosphate adenylyltransferase: glgC_1 (MoryE10_11090), glgC_2 (MoryE10_22330).
2. ADP-glucose <=> Amylose. ADP-glucose + Amylose <=> ADP + Amylose (R02421, EC 2.4.1.21). Catalysed by starch synthase: glgA (MoryE10_22310).
3. Amylose <=> Starch (R02110, EC 2.4.1.18). Catalysed by 1,4-alpha-glucan branching enzyme: glgB (MoryE10_22320).
4. Starch <=> Maltodextrin. Reaction R11261.
5. Maltodextrin <=> 1-alpha-D-[(1->4)-alpha-D-Glucosyl](n-1)-alpha-D-glucopyranoside. Reaction R01824.
6. 1-alpha-D-[(1->4)-alpha-D-Glucosyl](n-1)-alpha-D-glucopyranoside <=> alpha,alpha-Trehalose. Reaction R11256.

Further reactions:
  trans,trans-Farnesyl diphosphate <=> Presqualene diphosphate. 2 trans,trans-Farnesyl diphosphate <=> Diphosphate + Presqualene diphosphate (R00702, EC 2.5.1.96). Catalysed by 4,4'-diapophytoene synthase: MoryE10_13360.
  trans-Anhydromevalonate 5-phosphate <=> Isopentenyl phosphate. trans-Anhydromevalonate 5-phosphate <=> Isopentenyl phosphate + CO2 (R12895, EC 4.1.1.126). Catalysed by flavin prenyltransferase: ubiX.
  D-Ribulose 1,5-bisphosphate <=> 2-Phosphoglycolate + 3-Phospho-D-glycerate. D-Ribulose 1,5-bisphosphate + Oxygen <=> 3-Phospho-D-glycerate + 2-Phosphoglycolate (R03140, EC 4.1.1.39). Catalysed by ribulose-bisphosphate carboxylase large chain: cbbM (MoryE10_34350).
  Glycolate + Oxygen <=> Glyoxylate + Hydrogen peroxide (R00475, EC 1.1.3.15). Catalysed by glycolate dehydrogenase FAD-linked subunit: glcD (MoryE10_33100); glycolate dehydrogenase FAD-binding subunit: glcE (MoryE10_33090); glycolate dehydrogenase iron-sulfur subunit: MoryE10_34450.
  Glyoxylate + L-Glutamate <=> 2-Oxoglutarate + Glycine. Glycine + 2-Oxoglutarate <=> Glyoxylate + L-Glutamate (R00372, EC 2.6.1.44, 2.6.1.-). Catalysed by alanine-glyoxylate transaminase / serine-glyoxylate transaminase / serine-pyruvate transaminase: MoryE10_14710; 2-aminoadipate transaminase: MoryE10_11530.
  Glycine <=> L-Serine. 5,10-Methylenetetrahydrofolate + Glycine + H2O <=> Tetrahydrofolate + L-Serine (R00945, EC 2.1.2.1). Catalysed by glycine hydroxymethyltransferase: glyA (MoryE10_12730).
  L-Serine + Glyoxylate <=> Hydroxypyruvate + Glycine (R00588, EC 2.6.1.45). Catalysed by alanine-glyoxylate transaminase / serine-glyoxylate transaminase / serine-pyruvate transaminase: MoryE10_14710.
  Glycine <=> Ammonia. Glycine + Tetrahydrofolate + NAD+ <=> 5,10-Methylenetetrahydrofolate + Ammonia + CO2 + NADH + H+ (R01221, EC 1.4.1.27). Catalysed by glycine cleavage system P protein (glycine dehydrogenase) subunit 1: gcvPA (MoryE10_16950); glycine cleavage system P protein (glycine dehydrogenase) subunit 2: gcvPB (MoryE10_16960); dihydrolipoyl dehydrogenase: lpdA (MoryE10_06540); glycine cleavage system T protein (aminomethyltransferase): gcvT (MoryE10_16940); glycine cleavage system H protein: gcvH (MoryE10_07440).
  Demethylmenaquinol <=> Menaquinol. Demethylmenaquinol + S-Adenosyl-L-methionine <=> Menaquinol + S-Adenosyl-L-homocysteine (R09736, EC 2.1.1.163). Catalysed by demethylmenaquinone methyltransferase / 2-methoxy-6-polyprenyl-1,4-benzoquinol methylase: ubiE.
